Cardiolipin Biosynthesis CL(i-14:0/18:2(9Z,11Z)/21:0/a-25:0) (SMP0242283, PW244035)

Organism: Homo sapiens
Category: Metabolite Pathway / Metabolic

Description:
Cardiolipin (CL) is an important component of the inner mitochondrial membrane where it constitutes about 20% of the total lipid composition. It is essential for the optimal function of numerous enzymes that are involved in mitochondrial energy metabolism (Wikipedia). Cardiolipin biosynthesis occurs mainly in the mitochondria, but there also exists an alternative synthesis route for CDP-diacylglycerol that takes place in the endoplasmic reticulum. This second route may supplement this pathway. All membrane-localized enzymes are coloured dark green in the image. First, dihydroxyacetone phosphate (or glycerone phosphate) from glycolysis is used by the cytosolic enzyme glycerol-3-phosphate dehydrogenase [NAD(+)] to synthesize sn-glycerol 3-phosphate. Second, the mitochondrial outer membrane enzyme glycerol-3-phosphate acyltransferase esterifies an acyl-group to the sn-1 position of sn-glycerol 3-phosphate to form 1-acyl-sn-glycerol 3-phosphate (lysophosphatidic acid or LPA). Third, the enzyme 1-acyl-sn-glycerol-3-phosphate acyltransferase converts LPA into phosphatidic acid (PA or 1,2-diacyl-sn-glycerol 3-phosphate) by esterifying an acyl-group to the sn-2 position of the glycerol backbone. PA is then transferred to the inner mitochondrial membrane to continue cardiolipin synthesis. Fourth, magnesium-dependent phosphatidate cytidylyltransferase catalyzes the conversion of PA into CDP-diacylglycerol. Fifth, CDP-diacylglycerol--glycerol-3-phosphate 3-phosphatidyltransferase synthesizes phosphatidylglycerophosphate (PGP). Sixth, phosphatidylglycerophosphatase and protein-tyrosine phosphatase dephosphorylates PGP to form phosphatidylglycerol (PG). Last, cardiolipin synthase catalyzes the synthesis of cardiolipin by transferring a phosphatidyl group from a second CDP-diacylglycerol to PG. It requires a divalent metal cation cofactor.

Proteins:
Glycerol-3-phosphate dehydrogenase [NAD(+)], cytoplasmic (GPD1, P21695); 1-Acyl-sn-glycerol-3-phosphate acyltransferase epsilon (AGPAT5, Q9NUQ2); Phosphatidate cytidylyltransferase 2 (CDS2, O95674); CDP-diacylglycerol--glycerol-3-phosphate 3-phosphatidyltransferase, mitochondrial (PGS1, Q32NB8); Phosphatidylglycerophosphatase and protein-tyrosine phosphatase 1 (PTPMT1, Q8WUK0); Cardiolipin synthase (CRLS1, Q9UJA2); Glycerol-3-phosphate acyltransferase

Genes in the diagram:
GPAM

Metabolites:
(9Z,11Z)-Octadecadienoyl-CoA; CDP-DG(i-14:0/18:2(9Z,11Z)); Coenzyme A; Cytidine monophosphate; Cytidine triphosphate; Dihydroxyacetone phosphate; Glycerol 3-phosphate; Hydrogen Ion; Isotetradecanoyl-CoA; LysoPA(i-14:0/0:0); NAD; NADH; PG(16:0/16:0); Phosphate; Pyrophosphate; Water

Reactions among these elements:
1. Dihydroxyacetone phosphate + NADH => Glycerol 3-phosphate + NAD; catalyst: Glycerol-3-phosphate dehydrogenase [NAD(+)], cytoplasmic (GPD1)
2. Isotetradecanoyl-CoA + Glycerol 3-phosphate => Coenzyme A + LysoPA(i-14:0/0:0); catalyst: Glycerol-3-phosphate acyltransferase (GPAM)

References:
PMID 16678169, PMID 21173190, PMID 22409430, PMID 16460752, PMID 24549054, PMID 7772607, PMID 14702039, PMID 17974005